Path2Models BMID000000142253: Pyrimidine metabolism
Organism: Listeria monocytogenes La111
65 reactions and 45 genes.
The model assigns no subsystems; reactions are grouped by the KEGG pathway of their KEGG reaction, so a group may be only a fragment of its pathway. Arrows are two-way because the pipeline did not curate directions.

- UDP + ADP <=> ATP + UMP(2-) in the intracellular. ATP:UMP phosphotransferase (EC 2.7.4.14, 2.7.4.22, 2.7.4.25, 2.7.4.4), encoded by BN418_1549 or BN418_2328. KEGG R00158.
- uracil + 5-phosphoribosyl diphosphate <=> diphosphate(3-) + UMP(2-) in the intracellular. UMP:diphosphate phospho-alpha-D-ribosyltransferase (EC 2.4.2.9), encoded by BN418_2214 or BN418_3003. KEGG R00966.
- orotate + 5-phosphoribosyl diphosphate <=> diphosphate(3-) + orotidine 5'-phosphate(3-) in the intracellular. Orotidine-5'-phosphate:diphosphate phospho-alpha-D-ribosyl-transferase (EC 2.4.2.10), encoded by BN418_2203. KEGG R01870.
- H(+) + orotidine 5'-phosphate(3-) <=> CO(2) + UMP(2-) in the intracellular. orotidine-5'-phosphate carboxy-lyase (UMP-forming) (EC 4.1.1.23), encoded by BN418_2204. KEGG R00965.
- H(+) + ADP + UMP(2-) <=> uridine + ATP in the intracellular. ATP:uridine 5'-phosphotransferase (EC 2.7.1.48), encoded by BN418_1759. KEGG R00964.
- 2 H(+) + UDP + UMP(2-) <=> UTP (3-) + uridine in the intracellular. UTP:uridine 5'-phosphotransferase (EC 2.7.1.48), encoded by BN418_1759. KEGG R00967.
- H(+) + uridine + GTP <=> H(+) + GDP(2-) + UMP(2-) in the intracellular. GTP:uridine 5'-phosphotransferase (EC 2.7.1.48), encoded by BN418_1759. KEGG R00968.
- H(+) + cytidine + GTP <=> H(+) + GDP(2-) + CMP in the intracellular. GTP:cytidine 5'-phosphotransferase (EC 2.7.1.-, 2.7.1.48), encoded by BN418_1759. KEGG R00517.
- 2 H(+) + UMP(2-) + IDP <=> uridine + ITP(3-) in the intracellular. ITP:uridine 5'-phosphotransferase (EC 2.7.1.48), encoded by BN418_1759. KEGG R00970.
- 2 H(+) + CMP + IDP <=> cytidine + ITP(3-) in the intracellular. ITP:cytidine 5'-phosphotransferase (EC 2.7.1.48), encoded by BN418_1759. KEGG R00962.
- H(+) + CMP + ADP <=> ATP + cytidine in the intracellular. ATP:cytidine 5'-phosphotransferase (EC 2.7.1.-, 2.7.1.48, 2.7.1.76), encoded by BN418_1759. KEGG R00513.
- 2 H(+) + UDP + CMP <=> UTP (3-) + cytidine in the intracellular. UTP:cytidine 5'-phosphotransferase (EC 2.7.1.48), encoded by BN418_1759. KEGG R00516.
- H(+) + CMP + dADP <=> dATP + cytidine in the intracellular. dATP:cytidine 5'-phosphotransferase (EC 2.7.1.48), encoded by BN418_1759. KEGG R01548.
- 2 H(+) + CMP + dGDP <=> cytidine + dGTP(3-) in the intracellular. dGTP:cytidine 5'-phosphotransferase (EC 2.7.1.48), encoded by BN418_1759. KEGG R02091.
- 2 H(+) + dTDP + CMP <=> cytidine + dTTP(3-) in the intracellular. dTTP:cytidine 5'-phosphotransferase (EC 2.7.1.48), encoded by BN418_1759. KEGG R02096.
- 2 H(+) + CMP + dCDP <=> cytidine + dCTP(3-) in the intracellular. dCTP:cytidine 5'-phosphotransferase (EC 2.7.1.48), encoded by BN418_1759. KEGG R02371.
- 2 H(+) + CMP + dUDP <=> cytidine + dUTP(3-) in the intracellular. dUTP:cytidine 5'-phosphotransferase (EC 2.7.1.48), encoded by BN418_1759. KEGG R02372.
- H2O + CMP <=> cytidine + phosphate in the intracellular. Cytidine-5'-monophosphate phosphohydrolase (EC 3.1.3.1, 3.1.3.2, 3.1.3.5), encoded by BN418_0136. KEGG R00511.
- H(+) + H2O + cytidine <=> NH4(+) + uridine in the intracellular. Cytidine aminohydrolase (EC 3.5.4.5), encoded by BN418_1719. KEGG R01878.
- 2 H(+) + CTP(3-) + ADP + phosphate <=> UTP (3-) + NH4(+) + ATP in the intracellular. UTP:ammonia ligase (ADP-forming) (EC 6.3.4.2), encoded by BN418_3027. KEGG R00571.
- H(+) + H2O + dCMP(2-) <=> NH4(+) + dUMP in the intracellular. dCMP aminohydrolase (EC 3.5.4.12, 3.5.4.14), encoded by BN418_1744. KEGG R01663.
- H2O + dUTP(3-) <=> H(+) + diphosphate(3-) + dUMP in the intracellular. dUTP nucleotidohydrolase (EC 3.6.1.19, 3.6.1.23), encoded by BN418_2024 or BN418_1464. KEGG R02100.
- dUDP + ADP <=> dUMP + ATP in the intracellular. ATP:dUMP phosphotransferase (EC 2.7.4.14, 2.7.4.22, 2.7.4.25, 2.7.4.4, 2.7.4.9, 2.7.4.-), encoded by BN418_3183. KEGG R02098.
- (6R)-5,10-methylenetetrahydrofolate + dUMP <=> dTMP + dihydrofolate(2-) in the intracellular. 5,10-Methylenetetrahydrofolate:dUMP C-methyltransferase (EC 2.1.1.45), encoded by BN418_2255. KEGG R02101.
- dTDP + ADP <=> dTMP + ATP in the intracellular. ATP:dTMP phosphotransferase (EC 2.7.4.12, 2.7.4.9), encoded by BN418_3183. KEGG R02094.
- H2O + dTMP <=> thymidine + phosphate in the intracellular. Thymidylate 5'-phosphohydrolase (EC 3.1.3.35, 3.1.3.5), encoded by BN418_0136. KEGG R01569.
- diphosphate(3-) + A 3'-phosphopolynucleotide <=> UTP (3-) + A 3'-phosphopolynucleotide in the intracellular. UTP:RNA uridylyltransferase (EC 2.7.7.48, 2.7.7.52, 2.7.7.6), encoded by BN418_0290 or BN418_0291 or BN418_2198 or BN418_3028 or BN418_3087. KEGG R00443.
- UDP + A 3'-phosphopolynucleotide <=> A 3'-phosphopolynucleotide + phosphate in the intracellular. polyribonucleotide:phosphate uridylyltransferase (EC 2.7.7.8), encoded by BN418_1569. KEGG R00438.
- A 3'-phosphopolynucleotide + CTP(3-) <=> diphosphate(3-) + A 3'-phosphopolynucleotide in the intracellular. CTP:RNA cytidylyltransferase (DNA-directed) (EC 2.7.7.48, 2.7.7.6), encoded by BN418_0290 or BN418_0291 or BN418_2198 or BN418_3028 or BN418_3087. KEGG R00442.
- CDP + A 3'-phosphopolynucleotide <=> A 3'-phosphopolynucleotide + phosphate in the intracellular. polyribonucleotide:phosphate cytidylyltransferase (EC 2.7.7.8), encoded by BN418_1569. KEGG R00440.
- diphosphate(3-) + DNA <=> dCTP(3-) + DNA in the intracellular. Deoxycytidine triphosphate:DNA deoxynucleotidyltransferase (DNA-directed) (EC 2.7.7.7), encoded by BN418_0002 or BN418_0167 or BN418_1557 or BN418_1741 or BN418_1833 or BN418_1844 or BN418_3197 or BN418_3198. KEGG R00377.
- 2 H(+) + dCDP + UMP(2-) <=> uridine + dCTP(3-) in the intracellular. dCTP:uridine 5'-phosphotransferase (EC 2.7.1.48), encoded by BN418_1759. KEGG R02327.
- thioredoxin + CTP(3-) <=> thioredoxin disulfide + H2O + dCTP(3-) in the intracellular. 2'-Deoxyuridine 5'-triphosphate:oxydized-thioredoxin 2'-oxidoreductase (EC 1.17.4.2), encoded by BN418_0316. KEGG R02022.
- H(+) + ATP + dCDP <=> dCTP(3-) + ADP in the intracellular. ATP:dCDP phosphotransferase (EC 2.7.4.6), encoded by BN418_2317. KEGG R02326.
- thioredoxin + UDP <=> thioredoxin disulfide + H2O + dUDP in the intracellular. 2'-Deoxyuridine 5'-diphosphate:oxidized-thioredoxin 2'-oxidoreductase (EC 1.17.4.1), encoded by BN418_2592 or BN418_2593. KEGG R02018.
- 2 H(+) + dUDP + UMP(2-) <=> uridine + dUTP(3-) in the intracellular. dUTP:uridine 5'-phosphotransferase (EC 2.7.1.48), encoded by BN418_1759. KEGG R02332.
- thioredoxin disulfide + H2O + dUTP(3-) <=> UTP (3-) + thioredoxin in the intracellular. 2'-Deoxyuridine 5'-triphosphate:oxydized-thioredoxin 2'-oxidoreductase (EC 1.17.4.2), encoded by BN418_0316. KEGG R02023.
- H(+) + thioredoxin disulfide + NADPH <=> thioredoxin + NADP(+) in the intracellular. NADPH:oxidized-thioredoxin oxidoreductase (EC 1.6.4.5, 1.8.1.9), encoded by BN418_2352 or BN418_2837 or BN418_2935. KEGG R02016.
- thioredoxin + CDP <=> thioredoxin disulfide + H2O + dCDP in the intracellular. 2'-Deoxycytidine diphosphate:oxidized-thioredoxin 2'-oxidoreductase (EC 1.17.4.1), encoded by BN418_2592 or BN418_2593. KEGG R02024.
- dCDP + ADP <=> dCMP(2-) + ATP in the intracellular. ATP:dCMP phosphotransferase (EC 2.7.4.14, 2.7.4.25, 2.7.4.-), encoded by BN418_2328. KEGG R01665.
- H2O + dCMP(2-) <=> 2'-deoxycytidine + phosphate in the intracellular. 2'-Deoxycytidine 5'-monophosphate phosphohydrolase (EC 3.1.3.-, 3.1.3.5), encoded by BN418_0136. KEGG R01664.
- H(+) + H2O + 2'-deoxycytidine <=> NH4(+) + 2'-deoxyuridine in the intracellular. Deoxycytidine aminohydrolase (EC 3.5.4.14, 3.5.4.5), encoded by BN418_1719. KEGG R02485.
- 2'-deoxyuridine + phosphate <=> uracil + 2-deoxy-alpha-D-ribose 1-phosphate(2-) in the intracellular. deoxyuridine:orthophosphate 2-deoxy-D-ribosyltransferase (EC 2.4.2.1, 2.4.2.2, 2.4.2.23, 2.4.2.4), encoded by BN418_2233 or BN418_2343. KEGG R02484.
- H2O + pseudouridine 5'-phosphate(2-) <=> uracil + D-ribose 5-phosphate in the intracellular. uracil hydro-lyase (adding D-ribose 5-phosphate;pseudouridine-5'-phosphate-forming) (EC 3.2.-.-, 4.2.1.70), encoded by BN418_2765. KEGG R01055.
- H2O + dCDP <=> H(+) + dCMP(2-) + phosphate in the intracellular. dCDP nucleotidohydrolase (EC 3.6.1.12, 3.6.1.15, 3.6.1.19, 3.6.1.6, 3.6.1.9), encoded by BN418_2328. KEGG R01667.
- H(+) + UDP + ATP <=> UTP (3-) + ADP in the intracellular. ATP:UDP phosphotransferase (EC 2.7.4.6), encoded by BN418_2317. KEGG R00156.
- 2 H(+) + CTP(3-) + ADP + L-glutamate + phosphate <=> UTP (3-) + H2O + ATP + L-glutamine zwitterion in the intracellular. UTP:L-glutamine amido-ligase (ADP-forming) (EC 6.3.4.2), encoded by BN418_3027. KEGG R00573.
- H2O + 2 ATP + L-glutamine zwitterion + bicarbonate <=> 2 H(+) + carbamoyl phosphate(2-) + 2 ADP + L-glutamate + phosphate in the intracellular. hydrogen-carbonate:L-glutamine amido-ligase (ADP-forming, carbamate-phosphorylating) (EC 6.3.5.5), encoded by BN418_2207 or BN418_2208. KEGG R00575.
- H(+) + N-carbamoyl-L-aspartate(2-) + phosphate <=> carbamoyl phosphate(2-) + L-aspartate(1-) in the intracellular. carbamoyl-phosphate:L-aspartate carbamoyltransferase (EC 2.1.3.2), encoded by BN418_2211. KEGG R01397.
- H(+) + diphosphate(3-) + UMP(2-) <=> UTP (3-) + H2O in the intracellular. Uridine triphosphate pyrophosphohydrolase (EC 3.1.3.31, 3.1.4.1, 3.6.1.19, 3.6.1.23, 3.6.1.8, 3.6.1.9), encoded by BN418_1464. KEGG R00662.
- H(+) + ATP + dUDP <=> dUTP(3-) + ADP in the intracellular. ATP:dUDP phosphotransferase (EC 2.7.4.6), encoded by BN418_2317. KEGG R02331.
- H(+) + dADP + UMP(2-) <=> dATP + uridine in the intracellular. dATP:uridine 5'-phosphotransferase (EC 2.7.1.48), encoded by BN418_1759. KEGG R01549.
- 2 H(+) + dGDP + UMP(2-) <=> uridine + dGTP(3-) in the intracellular. dGTP:uridine 5'-phosphotransferase (EC 2.7.1.48), encoded by BN418_1759. KEGG R01880.
- 2 H(+) + dTDP + UMP(2-) <=> uridine + dTTP(3-) in the intracellular. dTTP:uridine 5'-phosphotransferase (EC 2.7.1.48), encoded by BN418_1759. KEGG R02097.
- diphosphate(3-) + DNA <=> dTTP(3-) + DNA in the intracellular. deoxythymidine triphosphate:DNA deoxynucleotidyltransferase (DNA-directed) (EC 2.7.7.7), encoded by BN418_0002 or BN418_0167 or BN418_1557 or BN418_1741 or BN418_1833 or BN418_1844 or BN418_3197 or BN418_3198. KEGG R00378.
- H(+) + dTDP + ATP <=> dTTP(3-) + ADP in the intracellular. ATP:dTDP phosphotransferase (EC 2.7.4.6), encoded by BN418_2317. KEGG R02093.
- H2O + UMP(2-) <=> uridine + phosphate in the intracellular. Uridine 5'-monophosphate phosphohydrolase (EC 3.1.3.1, 3.1.3.2, 3.1.3.25, 3.1.3.31, 3.1.3.5, 3.1.4.16), encoded by BN418_0136. KEGG R00963.
- cytidine + phosphate <=> alpha-D-ribose 1-phosphate(2-) + cytosine in the intracellular. Cytidine:orthophosphate alpha-D-ribosyltransferase (EC 2.4.2.2), encoded by BN418_2391. KEGG R02296.
- H2O + cytidine <=> beta-D-ribose + cytosine in the intracellular. Cytidine ribohydrolase (EC 3.2.2.1, 3.2.2.3, 3.2.2.8), encoded by BN418_2391. KEGG R02137.
- orotate + succinate(2-) <=> (S)-dihydroorotate + fumarate(2-) in the intracellular. (S)-dihydroorotate:fumarate oxidoreductase (EC 1.3.98.1), encoded by BN418_2205. KEGG R01867.
- H2O + (S)-dihydroorotate <=> H(+) + N-carbamoyl-L-aspartate(2-) in the intracellular. (S)-dihydroorotate amidohydrolase (EC 3.5.2.3), encoded by BN418_2209. KEGG R01993.
- orotate + a quinol <=> a quinone + (S)-dihydroorotate in the intracellular. (S)-dihydroorotate:quinone oxidoreductase (EC 1.3.5.2), encoded by BN418_2205. KEGG R01868.
- H(+) + NADH(2-) + orotate <=> (S)-dihydroorotate + NAD(+) in the intracellular. (S)-dihydroorotate:NAD+ oxidoreductase (EC 1.3.1.14, 1.3.3.2, 1.3.99.11), encoded by BN418_2205. KEGG R01869.
- H(+) + CDP + ATP <=> CTP(3-) + ADP in the intracellular. ATP:CDP phosphotransferase (EC 2.7.4.3, 2.7.4.6), encoded by BN418_2317. KEGG R00570.
- CDP + ADP <=> ATP + CMP in the intracellular. ATP:CMP phosphotransferase (EC 2.7.4.14, 2.7.4.25, 2.7.4.3), encoded by BN418_2328. KEGG R00512.